One subsystem of AGORA2 Pseudomonas aeruginosa PGPR2, a genome-scale metabolic model of Pseudomonas aeruginosa PGPR2, version 2.01: 11 reactions and 23 genes.
Reactions are grouped by the subsystem they have in other AGORA2 strains.

1. Acetyl Coenzyme A C-Acetyltransferase, EC 2.3.1.9
   2 Acetyl-CoA ⇌ Acetoacetyl-CoA + CoA  (cytoplasm)
   Genes: PGPR2_14760 or PGPR2_19250 or PGPR2_07030 or PGPR2_09290 or PGPR2_17895 or PGPR2_19250 or PGPR2_14760 or PGPR2_07030 or PGPR2_08695 or PGPR2_22780 or PGPR2_09290
   Rhea 21039; KEGG R00238; MetaNetX MNXR95194

2. anthranilate synthase, EC 4.1.3.27
   chorismate + L-glutamine → anthranilate + L-glutamate + H+ + Pyruvate  (cytoplasm)
   Genes: 1328315.3.4459_1.peg or 1328315.3.674_1.peg or 1328315.3.696_2.peg
   MetaNetX MNXR32743

3. anthranilate phosphoribosyltransferase, EC 2.4.2.18
   anthranilate + 5-Phospho-alpha-D-ribose 1-diphosphate → Diphosphate + N-(5-Phospho-D-ribosyl)anthranilate  (cytoplasm)
   Genes: 1328315.3.697_5.peg
   MetaNetX MNXR68365

4. phosphoribosylanthranilate isomerase, EC 5.3.1.24
   N-(5-Phospho-D-ribosyl)anthranilate ⇌ 1-(2-Carboxyphenylamino)-1-deoxy-D-ribulose 5-phosphate  (cytoplasm)
   Genes: 1328315.3.1913_6.peg
   MetaNetX MNXR4422

5. indole-3-glycerol-phosphate synthase, EC 4.1.1.48
   1-(2-Carboxyphenylamino)-1-deoxy-D-ribulose 5-phosphate + H+ → C-(3-Indolyl)-glycerol 3-phosphate + CO2 + H2O  (cytoplasm)
   Genes: 1328315.3.698_9.peg
   MetaNetX MNXR3091

6. tryptophan synthase (indoleglycerol phosphate), EC 4.2.1.20
   C-(3-Indolyl)-glycerol 3-phosphate + L-serine → Glyceraldehyde 3-phosphate + H2O + L-tryptophan  (cytoplasm)
   Genes: 1328315.3.37_10.peg or 1328315.3.38_11.peg
   MetaNetX MNXR7565

7. (1S,2R)-1-C-(indol-3-yl)glycerol 3-phosphate, EC 4.2.1.20
   C-(3-Indolyl)-glycerol 3-phosphate ⇌ Glyceraldehyde 3-phosphate + Indole  (cytoplasm)
   Genes: PGPR2_02455 and PGPR2_02450
   MetaNetX MNXR9546

8. tryptophan synthase (indole), EC 4.2.1.122, 4.2.1.20
   Indole + L-serine → H2O + L-tryptophan  (cytoplasm)
   Genes: PGPR2_02450 and PGPR2_02455

9. L-Tryptophan:Oxygen 2, 3-Oxidoreductase (Decyclizing), EC 1.13.11.11, 1.13.11.52
   O2 + L-tryptophan → N-formyl-L-kynurenine  (cytoplasm)
   Genes: PGPR2_14630
   KEGG R00678; MetaNetX MNXR104944

10. N-Formyl-L-Kynurenine Amidohydrolase, EC 3.5.1.9
   N-formyl-L-kynurenine + H2O → L-kynurenine + Formate + H+  (cytoplasm)
   Genes: PGPR2_17515
   Rhea 13012; KEGG R01959; MetaNetX MNXR99596

11. anthranilate synthase 2, EC 4.1.3.27
   chorismate + Ammonium → anthranilate + H2O + H+ + Pyruvate  (cytoplasm)
   Genes: (PGPR2_22895 or PGPR2_05340) and (PGPR2_05440 or PGPR2_22890)
   MetaNetX MNXR81688

Genes: PGPR2_14760, PGPR2_19250, PGPR2_07030, PGPR2_09290, PGPR2_17895, PGPR2_08695, PGPR2_22780, 1328315.3.697_5.peg, 1328315.3.4459_1.peg, 1328315.3.674_1.peg, 1328315.3.696_2.peg, PGPR2_22895, PGPR2_05340, PGPR2_05440, PGPR2_22890, PGPR2_17515, 1328315.3.698_9.peg, 1328315.3.1913_6.peg, PGPR2_14630, 1328315.3.37_10.peg, 1328315.3.38_11.peg, PGPR2_02450, PGPR2_02455

Subsystem: Tryptophan metabolism